Plant polysaccharide degradation in Escherichia coli 2733950
Subsystem of AGORA2 Escherichia coli 2733950, a genome-scale metabolic model of Escherichia coli 2733950, version 2.01. It holds 7 reactions and 6 genes.

1. UDP-apiose:apigenin 7-O-beta-D-glucoside 2-O-beta-D-apiofuranosyltransferase (ABGAFT)
   Apigenin 7-O-beta-D-glucoside + UDP-apiose <-> Apigenin 7-O-[beta-D-apiosyl-(1->2)-beta-D-glucoside] + proton + UDP  (cytosol)
   Genes: EC2733950_RS03875

2. ATP:L-arabinose 1-phosphotransferase (ARABPT)
   L-arabinose + ATP <-> ADP + beta-L-Arabinose 1-phosphate  (cytosol)
   Genes: WP_001401406.1 or EC2733950_RS22945

3. a-galactosidase (melibiose) (GALS3), EC 3.2.1.22
   Water + Melibiose -> D-Galactose + D-glucose  (cytosol)
   Genes: EC2733950_RS24070

4. a-galactosidase (stachyose) (STYSGH), EC 3.2.1.22
   Water + Stachyose <-> D-Galactose + Raffinose  (cytosol)
   Genes: EC2733950_RS24070

5. Raffinose galactohydrolase (RAFGH), EC 3.2.1.22
   Water + Raffinose -> D-Galactose + Sucrose  (cytosol)
   Genes: EC2733950_RS24070

6. sucrose hydrolyzing enzyme (SUCR), EC 3.2.1.26
   Water + Sucrose -> D-Fructose + D-glucose  (cytosol)
   Genes: EC2733950_RS05595

7. Vicianin hydrolase (VCNH)
   Benzaldehyde cyanohydrin + Vicianose <-> Water + (R)-Vicianin  (cytosol)
   Genes: EC2733950_RS21715